Transport in Candidatus Gastranaerophilales sp2 (metagenomic species pangenome msp_0838)
Subsystem of Gut microbiome atlas model msp_0838, a genome-scale metabolic model of Candidatus Gastranaerophilales sp2 (metagenomic species pangenome msp_0838). It holds 136 reactions.
The model file names no subsystems; reactions are grouped by the subsystem or pathway that their identifiers have in BiGG, VMH, KEGG or MetaCyc, so a group may be only a fragment of its pathway.

reaction | equation | compartment | EC | gene rule | PMID
t_Cl | Cl- [boundary] ⇌ Cl- [cytosol] | several | - | - | -
t_Sulfate | Sulfate [boundary] ⇌ Sulfate [cytosol] | several | - | - | -
t_Cu2+ | Cu2+ [boundary] ⇌ Cu2+ [cytosol] | several | - | - | -
t_Mg | Mg [boundary] ⇌ Mg [cytosol] | several | - | - | -
t_Ca2+ | Ca2+ [boundary] ⇌ Ca2+ [cytosol] | several | - | - | -
t_NH3 | NH3 [boundary] ⇌ NH3 [cytosol] | several | - | - | -
t_H2O | H2O [boundary] ⇌ H2O [cytosol] | several | - | - | -
t_Biomass | Biomass [boundary] ⇌ Biomass [cytosol] | several | - | - | -
t_Butyrate | Butyrate [boundary] ⇌ Butyrate [cytosol] | several | - | - | -
t_D-Lactate | D-Lactate [boundary] ⇌ D-Lactate [cytosol] | several | - | - | -
t_Ethanol | Ethanol [boundary] ⇌ Ethanol [cytosol] | several | - | - | -
t_Formate | Formate [boundary] ⇌ Formate [cytosol] | several | - | - | -
t_H2 | H2 [boundary] ⇌ H2 [cytosol] | several | - | - | -
t_Phosphate | Phosphate [boundary] ⇌ Phosphate [cytosol] | several | - | - | -
t_Propionate | Propionate [boundary] ⇌ Propionate [cytosol] | several | - | - | -
t_O2 | O2 [boundary] ⇌ O2 [cytosol] | several | - | - | -
t_D-Glucose | D-Glucose [boundary] ⇌ D-Glucose [cytosol] | several | - | - | -
t_CO2 | CO2 [boundary] ⇌ CO2 [cytosol] | several | - | - | -
t_Acetate | Acetate [boundary] ⇌ Acetate [cytosol] | several | - | - | -
t_H2S | H2S [boundary] ⇌ H2S [cytosol] | several | - | - | -
t_Fe2 | Fe2+ [boundary] ⇌ Fe2+ [cytosol] | several | - | - | -
t_fe3 | fe3 [boundary] ⇌ fe3 [cytosol] | several | - | - | -
t_Acetaldehyde | Acetaldehyde [boundary] ⇌ Acetaldehyde [cytosol] | several | - | - | -
t_Adenosine | Adenosine [boundary] ⇌ Adenosine [cytosol] | several | - | - | -
t_AMP | AMP [boundary] ⇌ AMP [cytosol] | several | - | - | -
t_Amylotriose | Amylotriose [boundary] ⇌ Amylotriose [cytosol] | several | - | - | -
t_BIOT | BIOT [boundary] ⇌ BIOT [cytosol] | several | - | - | -
t_Choline | Choline [boundary] ⇌ Choline [cytosol] | several | - | - | -
t_Cytidine | Cytidine [boundary] ⇌ Cytidine [cytosol] | several | - | - | -
t_Cytosine | Cytosine [boundary] ⇌ Cytosine [cytosol] | several | - | - | -
t_DAlanine | D-Alanine [boundary] ⇌ D-Alanine [cytosol] | several | - | - | -
t_Deoxyadenosine | Deoxyadenosine [boundary] ⇌ Deoxyadenosine [cytosol] | several | - | - | -
t_Deoxycytidine | Deoxycytidine [boundary] ⇌ Deoxycytidine [cytosol] | several | - | - | -
t_Deoxyguanosine | Deoxyguanosine [boundary] ⇌ Deoxyguanosine [cytosol] | several | - | - | -
t_Deoxyinosine | Deoxyinosine [boundary] ⇌ Deoxyinosine [cytosol] | several | - | - | -
t_Deoxyuridine | Deoxyuridine [boundary] ⇌ Deoxyuridine [cytosol] | several | - | - | -
t_DRibose | D-Ribose [boundary] ⇌ D-Ribose [cytosol] | several | - | - | -
t_DSerine | D-Serine [boundary] ⇌ D-Serine [cytosol] | several | - | - | -
t_Glycerol | Glycerol [boundary] ⇌ Glycerol [cytosol] | several | - | - | -
t_GSH | GSH [boundary] ⇌ GSH [cytosol] | several | - | - | -
t_Guanine | Guanine [boundary] ⇌ Guanine [cytosol] | several | - | - | -
t_H2S2O3 | H2S2O3 [boundary] ⇌ H2S2O3 [cytosol] | several | - | - | -
t_Heme | Heme [boundary] ⇌ Heme [cytosol] | several | - | - | -
t_Homocysteine | Homocysteine [boundary] ⇌ Homocysteine [cytosol] | several | - | - | -
t_HYXN | HYXN [boundary] ⇌ HYXN [cytosol] | several | - | - | -
t_Inosine | Inosine [boundary] ⇌ Inosine [cytosol] | several | - | - | -
t_LAlanine | L-Alanine [boundary] ⇌ L-Alanine [cytosol] | several | - | - | -
t_LArabinose | L-Arabinose [boundary] ⇌ L-Arabinose [cytosol] | several | - | - | -
t_LArginine | L-Arginine [boundary] ⇌ L-Arginine [cytosol] | several | - | - | -
t_LAsparagine | L-Asparagine [boundary] ⇌ L-Asparagine [cytosol] | several | - | - | -
t_LAspartate | L-Aspartate [boundary] ⇌ L-Aspartate [cytosol] | several | - | - | -
t_LCysteine | L-Cysteine [boundary] ⇌ L-Cysteine [cytosol] | several | - | - | -
t_LGlutamate | L-Glutamate [boundary] ⇌ L-Glutamate [cytosol] | several | - | - | -
t_LGlutamine | L-Glutamine [boundary] ⇌ L-Glutamine [cytosol] | several | - | - | -
t_LHistidine | L-Histidine [boundary] ⇌ L-Histidine [cytosol] | several | - | - | -
t_LInositol | L-Inositol [boundary] ⇌ L-Inositol [cytosol] | several | - | - | -
t_LIsoleucine | L-Isoleucine [boundary] ⇌ L-Isoleucine [cytosol] | several | - | - | -
t_LLeucine | L-Leucine [boundary] ⇌ L-Leucine [cytosol] | several | - | - | -
t_LLysine | L-Lysine [boundary] ⇌ L-Lysine [cytosol] | several | - | - | -
t_LMethionine | L-Methionine [boundary] ⇌ L-Methionine [cytosol] | several | - | - | -
t_LPhenylalanine | L-Phenylalanine [boundary] ⇌ L-Phenylalanine [cytosol] | several | - | - | -
t_LThreonine | L-Threonine [boundary] ⇌ L-Threonine [cytosol] | several | - | - | -
t_LTryptophan | L-Tryptophan [boundary] ⇌ L-Tryptophan [cytosol] | several | - | - | -
t_LTyrosine | L-Tyrosine [boundary] ⇌ L-Tyrosine [cytosol] | several | - | - | -
t_LValine | L-Valine [boundary] ⇌ L-Valine [cytosol] | several | - | - | -
t_Maltose | Maltose [boundary] ⇌ Maltose [cytosol] | several | - | - | -
t_Niacin | Niacin [boundary] ⇌ Niacin [cytosol] | several | - | - | -
t_Ornithine | Ornithine [boundary] ⇌ Ornithine [cytosol] | several | - | - | -
t_PPi | PPi [boundary] ⇌ PPi [cytosol] | several | - | - | -
t_XAN | XAN [boundary] ⇌ XAN [cytosol] | several | - | - | -
t_1,3Propanediol | 1,3-Propanediol [boundary] ⇌ 1,3-Propanediol [cytosol] | several | - | - | -
t_5Deoxyadenosine | 5'-Deoxyadenosine [boundary] ⇌ 5'-Deoxyadenosine [cytosol] | several | - | - | -
t_Acetoacetate | Acetoacetate [boundary] ⇌ Acetoacetate [cytosol] | several | - | - | -
t_CysGly | Cys-Gly [boundary] ⇌ Cys-Gly [cytosol] | several | - | - | -
t_Glycine | Glycine [boundary] ⇌ Glycine [cytosol] | several | - | - | -
t_Glycolaldehyde | Glycolaldehyde [boundary] ⇌ Glycolaldehyde [cytosol] | several | - | - | -
t_LProline | L-Proline [boundary] ⇌ L-Proline [cytosol] | several | - | - | -
t_Maltohexaose | Maltohexaose [boundary] ⇌ Maltohexaose [cytosol] | several | - | - | -
t_Methanol | Methanol [boundary] ⇌ Methanol [cytosol] | several | - | - | -
t_NAcetylDglucosamine | N-Acetyl-D-glucosamine [boundary] ⇌ N-Acetyl-D-glucosamine [cytosol] | several | - | - | -
t_Putrescine | Putrescine [boundary] ⇌ Putrescine [cytosol] | several | - | - | -
t_Riboflavin | Riboflavin [boundary] ⇌ Riboflavin [cytosol] | several | - | - | -
t_Sorbitol | Sorbitol [boundary] ⇌ Sorbitol [cytosol] | several | - | - | -
t_Spermidine | Spermidine [boundary] ⇌ Spermidine [cytosol] | several | - | - | -
t_Thiamin | Thiamin [boundary] ⇌ Thiamin [cytosol] | several | - | - | -
t_Thyminose | Thyminose [boundary] ⇌ Thyminose [cytosol] | several | - | - | -
t_TRHL | TRHL [boundary] ⇌ TRHL [cytosol] | several | - | - | -
t_Uracil | Uracil [boundary] ⇌ Uracil [cytosol] | several | - | - | -
t_Uridine | Uridine [boundary] ⇌ Uridine [cytosol] | several | - | - | -
t_Mn2+ | Mn2+ [boundary] ⇌ Mn2+ [cytosol] | several | - | - | -
t_Fumarate | Fumarate [boundary] ⇌ Fumarate [cytosol] | several | - | - | -
t_Adenine | Adenine [boundary] ⇌ Adenine [cytosol] | several | - | - | -
t_Nicotinamide | Nicotinamide [boundary] ⇌ Nicotinamide [cytosol] | several | - | - | -
t_4-Hydroxybenzoate | 4-Hydroxybenzoate [boundary] ⇌ 4-Hydroxybenzoate [cytosol] | several | - | - | -
t_Co2+ | Co2+ [boundary] ⇌ Co2+ [cytosol] | several | - | - | -
t_D-Glutamate | D-Glutamate [boundary] ⇌ D-Glutamate [cytosol] | several | - | - | -
t_Chorismate | Chorismate [boundary] ⇌ Chorismate [cytosol] | several | - | - | -
t_Folate | Folate [boundary] ⇌ Folate [cytosol] | several | - | - | -
t_N-Acetyl-D-mannosamine | N-Acetyl-D-mannosamine [boundary] ⇌ N-Acetyl-D-mannosamine [cytosol] | several | - | - | -
t_Siroheme | Siroheme [boundary] ⇌ Siroheme [cytosol] | several | - | - | -
t_Menaquinone 7 | Menaquinone 7 [boundary] ⇌ Menaquinone 7 [cytosol] | several | - | - | -
rxn13727: NADH dehydrogenase (menaquinone-7 & 4 protons) | NADH [cytosol] + 5 H+ [cytosol] + Menaquinone 7 [cytosol] → NAD [cytosol] + mql7 [cytosol] + 4 H+ [extracellularC] | several | 1.6.5.3 | - | -
rxn12665: NADH dehydrogenase (Menaquinone 7 & 2 protons) | NADH [cytosol] + 3 H+ [cytosol] + Menaquinone 7 [cytosol] → NAD [cytosol] + mql7 [cytosol] + 2 H+ [extracellularC] | several | - | - | -
t_2-Demethylmenaquinone 8 | 2-Demethylmenaquinone 8 [boundary] ⇌ 2-Demethylmenaquinone 8 [cytosol] | several | - | - | -
rxn08974: NADH dehydrogenase (demethylmenaquinone-8 & 3 protons) (periplasm) | NADH [cytosol] + 2-Demethylmenaquinone 8 [cytosol] + H+ [extracellularC] → NAD [cytosol] + 2-Demethylmenaquinol 8 [cytosol] | several | 1.6.5.3 | - | -
rxn10124: NADH dehydrogenase (demethylmenaquinone-8 & 2.8 protons) | NADH [cytosol] + 3.8 H+ [cytosol] + 2-Demethylmenaquinone 8 [cytosol] → NAD [cytosol] + 2-Demethylmenaquinol 8 [cytosol] + 2.8 H+ [extracellularC] | several | 1.6.5.3 | - | -
t_Menaquinone 8 | Menaquinone 8 [boundary] ⇌ Menaquinone 8 [cytosol] | several | - | - | -
rxn08973: NADH dehydrogenase (menaquinone-8 & 3 protons) (periplasm) | NADH [cytosol] + 4 H+ [cytosol] + Menaquinone 8 [cytosol] → NAD [cytosol] + Menaquinol 8 [cytosol] + 3 H+ [extracellularC] | several | 1.6.5.3 | - | -
rxn10123: NADH dehydrogenase (menaquinone-8 & 2 protons) | NADH [cytosol] + 3 H+ [cytosol] + Menaquinone 8 [cytosol] → NAD [cytosol] + Menaquinol 8 [cytosol] + 2 H+ [extracellularC] | several | 1.6.5.3 | - | -
t_Ubiquinone-8 | Ubiquinone-8 [boundary] ⇌ Ubiquinone-8 [cytosol] | several | - | - | -
t_2-Oxobutyrate | 2-Oxobutyrate [boundary] ⇌ 2-Oxobutyrate [cytosol] | several | - | - | -
t_3MOP | 3MOP [boundary] ⇌ 3MOP [cytosol] | several | - | - | -
t_ABEE | ABEE [boundary] ⇌ ABEE [cytosol] | several | - | - | -
t_Neu5Ac | Neu5Ac [boundary] ⇌ Neu5Ac [cytosol] | several | - | - | -
t_Glycerol-3-phosphate | Glycerol-3-phosphate [boundary] ⇌ Glycerol-3-phosphate [cytosol] | several | - | - | -
t_H+ | H+ [boundary] ⇌ H+ [cytosol] | several | - | - | -
t_Nicotinamide ribonucleotide | Nicotinamide ribonucleotide [boundary] ⇌ Nicotinamide ribonucleotide [cytosol] | several | - | - | -
t_PAN | PAN [boundary] ⇌ PAN [cytosol] | several | - | - | -
t_Pyridoxal phosphate | Pyridoxal phosphate [boundary] ⇌ Pyridoxal phosphate [cytosol] | several | - | - | -
t_Zn2+ | Zn2+ [boundary] ⇌ Zn2+ [cytosol] | several | - | - | -
t_1,2-Diacyl-sn-glycerol dioctadecanoyl | 1,2-Diacyl-sn-glycerol dioctadecanoyl [boundary] ⇌ 1,2-Diacyl-sn-glycerol dioctadecanoyl [cytosol] | several | - | - | -
t_meso-2,6-Diaminopimelate | meso-2,6-Diaminopimelate [boundary] ⇌ meso-2,6-Diaminopimelate [cytosol] | several | - | - | -
t_L-Serine | L-Serine [boundary] ⇌ L-Serine [cytosol] | several | - | - | -
t_D-Fructose | D-Fructose [boundary] ⇌ D-Fructose [cytosol] | several | - | - | -
t_Arabinan | Arabinan [boundary] ⇌ Arabinan [cytosol] | several | - | - | -
t_Starch | Starch [boundary] ⇌ Starch [cytosol] | several | - | - | -
t_octanoate | octanoate [boundary] ⇌ octanoate [cytosol] | several | - | - | -
t_Amylose | Amylose [boundary] ⇌ Amylose [cytosol] | several | - | - | -
t_Isovaleric_acid | Isovaleric acid [boundary] ⇌ Isovaleric acid [cytosol] | several | - | - | -
t_H2O2 | H2O2 [boundary] ⇌ H2O2 [cytosol] | several | - | - | -
rxn08972: NADH dehydrogenase (ubiquinone-8 & 3 protons) (periplasm) | NADH [cytosol] + 4 H+ [cytosol] + Ubiquinone-8 [cytosol] → NAD [cytosol] + Ubiquinol-8 [cytosol] + 3 H+ [extracellularC] | several | 1.6.5.3 | - | -
rxn06111: NADH:ubiquinone oxidoreductase | QH2 [cytosol] → Q [cytosol] + 2 H+ [extracellularC] | several | 1.6.5.3, 1.6.99.3 | - | -
rxn13726: NADH dehydrogenase (ubiquinone-8 & 4 protons) | NADH [cytosol] + 5 H+ [cytosol] + Ubiquinone-8 [cytosol] → NAD [cytosol] + Ubiquinol-8 [cytosol] + 4 H+ [extracellularC] | several | 1.6.5.3 | - | -
rxn13729: NADH dehydrogenase (methylmenaquinone-7 & 4 protons) | NADH [cytosol] + 5 H+ [cytosol] + methylmenaquinone 7 [cytosol] → NAD [cytosol] + methymenaquinol 7 [cytosol] + 4 H+ [extracellularC] | several | 1.6.5.3 | - | -
rxn10122: NADH dehydrogenase (ubiquinone-8 & 3.5 protons) | NADH [cytosol] + 4.5 H+ [cytosol] + Ubiquinone-8 [cytosol] → NAD [cytosol] + Ubiquinol-8 [cytosol] + 3.5 H+ [extracellularC] | several | 1.6.5.3 | - | -
t_Sulfite | Sulfite [boundary] ⇌ Sulfite [cytosol] | several | - | - | -